One subsystem of Lactobacillus plantarum strain RI-514 (Tjmoutinho/Lactobacillus), a genome-scale metabolic model of Lactiplantibacillus plantarum: 11 reactions and 8 genes.
The model file names no subsystems; reactions are grouped by the subsystem or pathway that their identifiers have in BiGG, VMH, KEGG or MetaCyc, so a group may be only a fragment of its pathway.

1. ATP:pantothenate 4'-phosphotransferase, EC 2.7.1.33
   ATP + PAN <-> ADP + H+ + 4-phosphopantothenate  (cytosol)
   Genes: 1590_._383_._peg_._2303 or 1590_._383_._peg_._2303

2. (R)-4'-Phosphopantothenate:L-cysteine ligase, EC 6.3.2.5
   CTP + L-Cysteine + 4-phosphopantothenate -> PPi + CMP + 2 H+ + (R)-4'-Phosphopantothenoyl-L-cysteine  (cytosol)
   Genes: 1590_._383_._peg_._599

3. ATP:pantothenate 4'-phosphotransferase, EC 2.7.1.33
   ATP + N-Pantothenoylcysteine <-> ADP + H+ + (R)-4'-Phosphopantothenoyl-L-cysteine  (cytosol)
   Genes: 1590_._383_._peg_._2303

4. N-[(R)-4'-Phosphopantothenoyl]-L-cysteine carboxy-lyase, EC 4.1.1.36
   H+ + (R)-4'-Phosphopantothenoyl-L-cysteine -> CO2 + Phosphopantetheine  (cytosol)
   Genes: 1590_._383_._peg_._599 and 1590_._383_._peg_._599

5. ATP:pantetheine-4'-phosphate adenylyltransferase, EC 2.7.7.3
   ATP + Phosphopantetheine <-> PPi + Dephospho-CoA  (cytosol)
   Genes: 1590_._383_._peg_._387

6. ATP:dephospho-CoA 3'-phosphotransferase, EC 2.7.1.24
   ATP + Dephospho-CoA -> ADP + CoA + H+  (cytosol)
   Genes: 1590_._383_._peg_._1570

7. ATP:pantothenate 4'-phosphotransferase, EC 2.7.1.33, 2.7.1.34
   ATP + Pantetheine <-> ADP + H+ + Phosphopantetheine  (cytosol)
   Genes: 1590_._383_._peg_._2303

8. (R)-4'-Phosphopantothenate:L-cysteine ligase, EC 6.3.2.5, 6.3.2.51
   ATP + L-Cysteine + 4-phosphopantothenate -> PPi + AMP + 2 H+ + (R)-4'-Phosphopantothenoyl-L-cysteine  (cytosol)
   Genes: 1590_._383_._peg_._599

9. (R)-Pantoate:NADP+ 2-oxidoreductase, EC 1.1.1.169
   NADP + Pantoate <-> NADPH + H+ + 2-Dehydropantoate  (cytosol)
   Genes: (1590_._383_._peg_._110 or 1590_._383_._peg_._2073 or 1590_._383_._peg_._2858) or (1590_._383_._peg_._110 or 1590_._383_._peg_._2073 or 1590_._383_._peg_._2858)

10. 5,10-Methylenetetrahydrofolate:3-methyl-2-oxobutanoate hydroxymethyltransferase, EC 2.1.2.11
   H2O + 3-Methyl-2-oxobutanoate + 5-10-Methylenetetrahydrofolate <-> Tetrahydrofolate + 2-Dehydropantoate  (cytosol)
   Genes: 1590_._383_._peg_._2319

11. CoA:apo-[acyl-carrier-protein] pantetheinephosphotransferase, EC 2.7.8.-, 2.7.8.7
   CoA + apo-ACP -> Adenosine 3-5-bisphosphate + ACP  (cytosol)

Genes: 1590_._383_._peg_._599, 1590_._383_._peg_._1570, 1590_._383_._peg_._387, 1590_._383_._peg_._2303, 1590_._383_._peg_._110, 1590_._383_._peg_._2073, 1590_._383_._peg_._2858, 1590_._383_._peg_._2319

Subsystem: Pantothenate and CoA biosynthesis